Naphthalene degradation in an organism or community that the file does not name
Subsystem of Arthrobacter_CORRECTED (javiersolerasanchez/TFG_MicrobialCommunity), a genome-scale metabolic model of an organism or community that the file does not name. It holds 18 reactions.
The model file names no subsystems; reactions are grouped by the subsystem or pathway that their identifiers have in BiGG, VMH, KEGG or MetaCyc, so a group may be only a fragment of its pathway.

1. rxn04743, EC 4.2.1.-
   H2O [cytosol_0] + 2-Hydroxy-4-hydroxymethylbenzalpyruvate [cytosol] <=> Pyruvate [cytosol_0] + 4-Hydroxymethylsalicylaldehyde [cytosol]

2. rxn04732, EC 4.2.1.-
   H2O [cytosol_0] + 2-Hydroxy-3-carboxybenzalpyruvate [cytosol] <=> Pyruvate [cytosol_0] + 3-Formylsalicylic acid [cytosol]

3. rxn04722, EC 4.2.1.-
   H2O [cytosol_0] + 2-Hydroxy-3-methylbenzalpyruvate [cytosol] <=> Pyruvate [cytosol_0] + 3-Methylsalicylaldehyde [cytosol]

4. rxn03484, EC 4.1.2.45, 4.2.1.-
   Pyruvate [cytosol_0] + Salicylaldehyde [cytosol] <=> H2O [cytosol_0] + trans-O-Hydroxybenzylidenepyruvate [cytosol]

5. rxn04723, EC 1.2.1.-
   H2O [cytosol_0] + NAD [cytosol_0] + 3-Methylsalicylaldehyde [cytosol] <=> NADH [cytosol_0] + 2 H+ [cytosol_0] + 3-Methylsalicylate [cytosol]

6. Reaction Added from: gene association: original name:salicylate,NADH:oxygen oxidoreductase added from:Arthrobacter_aurescens_TC1_SEED_model, EC 1.14.13.1
   NADH [cytosol_0] + O2 [cytosol_0] + 2 H+ [cytosol_0] + 3-Methylsalicylate [cytosol] => H2O [cytosol_0] + NAD [cytosol_0] + CO2 [cytosol_0] + 3-Methylcatechol [cytosol]

7. rxn04744, EC 1.2.1.-
   H2O [cytosol_0] + NAD [cytosol_0] + 4-Hydroxymethylsalicylaldehyde [cytosol] <=> NADH [cytosol_0] + 2 H+ [cytosol_0] + 4-Hydroxymethylsalicylate [cytosol]

8. Reaction Added from: gene association: original name:salicylate,NADH:oxygen oxidoreductase added from:Arthrobacter_aurescens_TC1_SEED_model, EC 1.14.13.1
   NADH [cytosol_0] + O2 [cytosol_0] + 2 H+ [cytosol_0] + 4-Hydroxymethylsalicylate [cytosol] => H2O [cytosol_0] + NAD [cytosol_0] + CO2 [cytosol_0] + 4-Hydroxymethylcatechol [cytosol]

9. Reaction Added from: gene association: original name:salicylate,NADH:oxygen oxidoreductase added from:Arthrobacter_aurescens_TC1_SEED_model, EC 1.14.13.1
   NADH [cytosol_0] + O2 [cytosol_0] + 2 H+ [cytosol_0] + m-Cresotic acid [cytosol] => H2O [cytosol_0] + NAD [cytosol_0] + CO2 [cytosol_0] + 4-Methylcatechol [cytosol]

10. Reaction Added from: gene association: original name:salicylaldehyde:NAD+ oxidoreductase added from:Arthrobacter_aurescens_TC1_SEED_model, EC 1.2.1.-, 1.2.1.65
   H2O [cytosol_0] + NAD [cytosol_0] + Salicylaldehyde [cytosol] <=> NADH [cytosol_0] + 2 H+ [cytosol_0] + SALC [cytosol]

11. rxn04715, EC 4.2.1.-
   H2O [cytosol_0] + Naphthyl-2-methylene-succinyl-CoA [cytosol] <=> Naphthyl-2-hydroxymethyl-succinyl CoA [cytosol]

12. rxn04716, EC 1.1.-.-
   Naphthyl-2-hydroxymethyl-succinyl CoA [cytosol] <=> 2 H+ [cytosol_0] + Naphthyl-2-oxomethyl-succinyl-CoA [cytosol]

13. rxn04717, EC 2.3.1.-
   CoA [cytosol_0] + Naphthyl-2-oxomethyl-succinyl-CoA [cytosol] <=> Succinyl-CoA [cytosol_0] + 2-Naphthoyl-CoA [cytosol]

14. Reaction Added from: gene association: original name:alcohol:NAD+ oxidoreductase added from:Arthrobacter_aurescens_TC1_SEED_model, EC 1.1.1.1
   NAD [cytosol_0] + (2-Naphthyl)methanol [cytosol] <=> NADH [cytosol_0] + H+ [cytosol_0] + 2-Naphthaldehyde [cytosol]

15. rxn04737, EC 1.2.1.-
   H2O [cytosol_0] + NAD [cytosol_0] + 2-Naphthaldehyde [cytosol] <=> NADH [cytosol_0] + 2 H+ [cytosol_0] + 2-Naphthoic acid [cytosol]

16. Reaction Added from: gene association: original name:alcohol:NAD+ oxidoreductase added from:Arthrobacter_aurescens_TC1_SEED_model, EC 1.1.1.1
   NAD [cytosol_0] + 1-Naphthalenemethanol [cytosol] <=> NADH [cytosol_0] + H+ [cytosol_0] + 1-Naphthaldehyde [cytosol]

17. rxn04727, EC 1.2.1.-
   H2O [cytosol_0] + NAD [cytosol_0] + 1-Naphthaldehyde [cytosol] <=> NADH [cytosol_0] + 2 H+ [cytosol_0] + 1-Naphthoic acid [cytosol]

18. rxn04729, EC 1.1.-.-
   cis-1,2-Dihydroxy-1,2-dihydro-8-carboxynaphthalene [cytosol] <=> 2 H+ [cytosol_0] + 1,2-Dihydroxy-8-carboxynaphthalene [cytosol]